haeplu (asaldivar93/haematococcus_lacustris): G_Transport, glyoxysome
Organism: an organism or community that the file does not name
30 reactions and 39 genes.

- 2-Phosphoglycolate [glyoxysome] <-> 2-Phosphoglycolate [cytoplasm]. 2-Phosphoglycolate transport via passive diffusion, glyoxysomal, no gene assigned.
- 3-Phospho-D-glycerate [glyoxysome] <-> 3-Phospho-D-glycerate [cytoplasm]. 3-Phospho-D-glycerate transport, glycosome to cytosol, no gene assigned.
- Acetyl-CoA [cytoplasm] + Coenzyme A [glyoxysome] <-> Acetyl-CoA [glyoxysome] + Coenzyme A [cytoplasm]. Acetyl-CoA:CoA antiporter, glyoxysomal, no gene assigned.
- Citrate [cytoplasm] <-> Citrate [glyoxysome]. citrate transport, glyoxysome, no gene assigned.
- CO2 [cytoplasm] <-> CO2 [glyoxysome]. CO2 peroxisomal transport, no gene assigned.
- Coenzyme A [cytoplasm] + H+ [cytoplasm] <-> Coenzyme A [glyoxysome] + H+ [glyoxysome]. CoA transport, glyxosyome, no gene assigned.
- ATP [cytoplasm] + H2O [cytoplasm] + Palmitoyl-CoA (n-C16:0CoA) [cytoplasm] -> ADP [cytoplasm] + H+ [cytoplasm] + Phosphate [cytoplasm] + Palmitoyl-CoA (n-C16:0CoA) [glyoxysome]. fatty acyl-CoA peroxisomal transport via ABC system (16:0), encoded by KAL6759951.1.
- ATP [cytoplasm] + Butanoyl-CoA [glyoxysome] + H2O [cytoplasm] -> ADP [cytoplasm] + Butanoyl-CoA [cytoplasm] + H+ [cytoplasm] + Phosphate [cytoplasm]. fatty acyl-CoA peroxisomal transport via ABC system (4:0), encoded by KAL6757305.1 or KAL6756178.1 or KAL6763493.1 or KAL6750480.1 or KAL6759688.1 or KAL6753380.1 or KAL6754441.1 or KAL6745559.1 or KAL6745560.1 or KAL6751648.1 or KAL6762783.1 or KAL6764943.1 or KAL6754343.1 or KAL6749643.1 or KAL6753645.1 or KAL6758588.1 or KAL6759443.1 or KAL6754349.1 or KAL6753380.1 or KAL6754441.1 or KAL6751648.1 or KAL6762783.1 or KAL6764943.1 or KAL6754343.1 or KAL6753645.1 or KAL6759443.1 or KAL6759319.1.
- Formate [glyoxysome] + H+ [glyoxysome] -> Formate [cytoplasm] + H+ [cytoplasm]. formate transport out via proton symport, glyoxysomal, encoded by KAL6764868.1 or KAL6751740.1.
- Glyoxylate [cytoplasm] <-> Glyoxylate [glyoxysome]. glyoxylate transport, peroxisomal, encoded by KAL6755362.1 or KAL6759906.1 or KAL6754020.1 or KAL6748568.1 or KAL6751513.1.
- H2O [cytoplasm] <-> H2O [glyoxysome]. H2O transport, peroxisomal, encoded by KAL6759153.1 or KAL6754476.1 or KAL6754476.1 or KAL6754476.1 or KAL6754476.1.
- H+ [cytoplasm] + Nicotinamide adenine dinucleotide - reduced [cytoplasm] <-> H+ [glyoxysome] + Nicotinamide adenine dinucleotide - reduced [glyoxysome]. NADH transport, glyoxysome, no gene assigned.
- Nicotinamide adenine dinucleotide [glyoxysome] <-> Nicotinamide adenine dinucleotide [cytoplasm]. nad transport, glycosomal, no gene assigned.
- Ammonium [cytoplasm] <-> Ammonium [glyoxysome]. Ammonium transporter, glyoxysomal, encoded by KAL6754670.1 or KAL6754670.1 or KAL6754670.1.
- O2 [cytoplasm] <-> O2 [glyoxysome]. O2 transport glycosome, no gene assigned.
- H+ [cytoplasm] + Phosphate [cytoplasm] <-> H+ [glyoxysome] + Phosphate [glyoxysome]. phosphate peroxisomal transport via proton symport, encoded by KAL6765671.1 or KAL6765676.1 or KAL6753850.1 or KAL6753997.1 or KAL6753717.1 or KAL6765671.1 or KAL6765676.1 or KAL6753850.1.
- 10-Formyltetrahydrofolate [cytoplasm] <-> 10-Formyltetrahydrofolate [glyoxysome]. 10-Formyltetrahydrofolate glyoxysomal transport via diffusion, no gene assigned.
- Acetoacetate [cytoplasm] <-> Acetoacetate [glyoxysome]. Acetoacetate transport via diffusion, glyoxysome, no gene assigned.
- Acetaldehyde [cytoplasm] <-> Acetaldehyde [glyoxysome]. acetaldehyde transport via diffusion, glyoxysome, no gene assigned.
- L-Alanine [cytoplasm] + Sodium [cytoplasm] <-> L-Alanine [glyoxysome] + Sodium [glyoxysome]. Neutral amino acid transporter (ala-L), glyoxysomal, encoded by KAL6756334.1.
- L-Alanine [cytoplasm] + H+ [cytoplasm] <-> L-Alanine [glyoxysome] + H+ [glyoxysome]. Amino acid transporter (ala-L), glyoxysomal, encoded by KAL6749112.1 or KAL6759517.1.
- Ethanol [cytoplasm] <-> Ethanol [glyoxysome]. ethanol transport via diffusion, glyoxysome, no gene assigned.
- Flavin adenine dinucleotide reduced [cytoplasm] <-> Flavin adenine dinucleotide reduced [glyoxysome]. FADH2 transport, glyoxysome, encoded by KAL6753380.1 or KAL6754441.1 or KAL6751648.1 or KAL6762783.1 or KAL6764943.1 or KAL6754343.1 or KAL6753645.1 or KAL6759443.1.
- Flavin adenine dinucleotide oxidized [cytoplasm] <-> Flavin adenine dinucleotide oxidized [glyoxysome]. FAD transport by facilitated diffusion, glyoxysome, no gene assigned.
- Glycolate [cytoplasm] <-> Glycolate [glyoxysome]. glycolate transport, glyoxysome, no gene assigned.
- Glycine [cytoplasm] + H+ [cytoplasm] <-> Glycine [glyoxysome] + H+ [glyoxysome]. Amino acid transporter (gly), glyoxysomal, encoded by KAL6749112.1 or KAL6759517.1.
- Hydrogen peroxide [cytoplasm] <-> Hydrogen peroxide [glyoxysome]. hydrogen peroxide transport via diffusion, glyoxysome, no gene assigned.
- 5,10-Methenyltetrahydrofolate [cytoplasm] <-> H+ [glyoxysome] + 5,10-Methenyltetrahydrofolate [glyoxysome]. 5,10-Methenyltetrahydrofolate uptake carrier, glyoxysome, encoded by KAL6763052.1.
- Nicotinamide adenine dinucleotide phosphate - reduced [cytoplasm] <-> Nicotinamide adenine dinucleotide phosphate - reduced [glyoxysome]. NADPH transport, glyoxysome, no gene assigned.
- Nicotinamide adenine dinucleotide phosphate [cytoplasm] <-> Nicotinamide adenine dinucleotide phosphate [glyoxysome]. NADP transport, glyoxysome, no gene assigned.